# Cardiolipin Biosynthesis CL(a-13:0/15:0/i-20:0/a-25:0) (SMP0232274)

Organism: Homo sapiens
Category: Metabolite Pathway / Metabolic

## Reactions among these elements
1. Dihydroxyacetone phosphate + NADH => Glycerol 3-phosphate + NAD; catalysed by Glycerol-3-phosphate dehydrogenase [NAD(+)], cytoplasmic (GPD1)
2. Anteisotridecanoyl-CoA + Glycerol 3-phosphate => Coenzyme A + LysoPA(a-13:0/0:0); catalysed by Glycerol-3-phosphate acyltransferase (GPAM)

## Proteins
Glycerol-3-phosphate dehydrogenase [NAD(+)], cytoplasmic (GPD1, P21695); 1-Acyl-sn-glycerol-3-phosphate acyltransferase epsilon (AGPAT5, Q9NUQ2); Phosphatidate cytidylyltransferase 2 (CDS2, O95674); CDP-diacylglycerol--glycerol-3-phosphate 3-phosphatidyltransferase, mitochondrial (PGS1, Q32NB8); Phosphatidylglycerophosphatase and protein-tyrosine phosphatase 1 (PTPMT1, Q8WUK0); Cardiolipin synthase (CRLS1, Q9UJA2); Glycerol-3-phosphate acyltransferase

## Genes in the diagram
GPAM

## Metabolites
Anteisotridecanoyl-CoA; CDP-DG(i-20:0/a-25:0); Coenzyme A; Cytidine monophosphate; Cytidine triphosphate; Dihydroxyacetone phosphate; Glycerol 3-phosphate; Hydrogen Ion; LysoPA(a-13:0/0:0); NAD; NADH; Pentadecanoyl-CoA; PG(16:0/16:0); Phosphate; Pyrophosphate; Water

## Description
Cardiolipin (CL) is an important component of the inner mitochondrial membrane where it constitutes about 20% of the total lipid composition. It is essential for the optimal function of numerous enzymes that are involved in mitochondrial energy metabolism (Wikipedia). Cardiolipin biosynthesis occurs mainly in the mitochondria, but there also exists an alternative synthesis route for CDP-diacylglycerol that takes place in the endoplasmic reticulum. This second route may supplement this pathway. All membrane-localized enzymes are coloured dark green in the image. First, dihydroxyacetone phosphate (or glycerone phosphate) from glycolysis is used by the cytosolic enzyme glycerol-3-phosphate dehydrogenase [NAD(+)] to synthesize sn-glycerol 3-phosphate. Second, the mitochondrial outer membrane enzyme glycerol-3-phosphate acyltransferase esterifies an acyl-group to the sn-1 position of sn-glycerol 3-phosphate to form 1-acyl-sn-glycerol 3-phosphate (lysophosphatidic acid or LPA). Third, the enzyme 1-acyl-sn-glycerol-3-phosphate acyltransferase converts LPA into phosphatidic acid (PA or 1,2-diacyl-sn-glycerol 3-phosphate) by esterifying an acyl-group to the sn-2 position of the glycerol backbone. PA is then transferred to the inner mitochondrial membrane to continue cardiolipin synthesis. Fourth, magnesium-dependent phosphatidate cytidylyltransferase catalyzes the conversion of PA into CDP-diacylglycerol. Fifth, CDP-diacylglycerol--glycerol-3-phosphate 3-phosphatidyltransferase synthesizes phosphatidylglycerophosphate (PGP). Sixth, phosphatidylglycerophosphatase and protein-tyrosine phosphatase dephosphorylates PGP to form phosphatidylglycerol (PG). Last, cardiolipin synthase catalyzes the synthesis of cardiolipin by transferring a phosphatidyl group from a second CDP-diacylglycerol to PG. It requires a divalent metal cation cofactor.

## References
PMID 16678169, PMID 21173190, PMID 22409430, PMID 16460752, PMID 24549054, PMID 7772607, PMID 14702039, PMID 17974005